Streptomycin biosynthesis in Lactobacillus taiwanensis
Subsystem of Lactobacillus taiwanensis strain 103q (Tjmoutinho/Lactobacillus), a genome-scale metabolic model of Lactobacillus taiwanensis. It holds 5 reactions and 6 genes.
The model file names no subsystems; reactions are grouped by the subsystem or pathway that their identifiers have in BiGG, VMH, KEGG or MetaCyc, so a group may be only a fragment of its pathway.

1. dTTP:alpha-D-glucose-1-phosphate thymidylyltransferase, EC 2.7.7.24
   Glucose-1-phosphate + TTP ⇌ PPi + dTDPglucose  (cytosol)
   Genes: 508451_._25_._peg_._86

2. dTDPglucose 4,6-hydro-lyase, EC 4.2.1.46
   dTDPglucose → H2O + dTDP-4-oxo-6-deoxy-D-glucose  (cytosol)
   Genes: 508451_._25_._peg_._85

3. dTDP-4-dehydro-6-deoxy-D-glucose 3,5-epimerase, EC 5.1.3.13
   dTDP-4-oxo-6-deoxy-D-glucose ⇌ dTDP-4-oxo-L-rhamnose  (cytosol)
   Genes: 508451_._25_._peg_._87

4. dTDP-6-deoxy-L-mannose:NADP+ 4-oxidoreductase, EC 1.1.1.133
   NADP + dTDP-rhamnose ⇌ NADPH + H+ + dTDP-4-oxo-L-rhamnose  (cytosol)
   Genes: 508451_._25_._peg_._88 or 508451_._25_._peg_._88

5. ATP:streptomycin 6-phosphotransferase, EC 2.7.1.72
   ATP + Streptomycin ⇌ ADP + Streptomycin 6-phosphate  (cytosol)
   Genes: 508451_._25_._peg_._291 or 508451_._25_._peg_._292

Genes: 508451_._25_._peg_._87, 508451_._25_._peg_._85, 508451_._25_._peg_._86, 508451_._25_._peg_._291, 508451_._25_._peg_._292, 508451_._25_._peg_._88